# Cardiolipin Biosynthesis CL(i-14:0/a-13:0/18:2(9Z,11Z)/a-25:0)[rac] (PW363924)

Organism: Homo sapiens
Category: Metabolic

## Reactions among these elements
1. Dihydroxyacetone phosphate + NADH => Glycerol 3-phosphate + NAD; catalyst: Glycerol-3-phosphate dehydrogenase [NAD(+)], cytoplasmic (GPD1)
2. Isotetradecanoyl-CoA + Glycerol 3-phosphate => Coenzyme A + LysoPA(i-14:0/0:0); catalyst: Glycerol-3-phosphate acyltransferase (GPAM)
3. LysoPA(i-14:0/0:0) + Anteisotridecanoyl-CoA => PA(i-14:0/a-13:0) + Coenzyme A; catalyst: 1-Acyl-sn-glycerol-3-phosphate acyltransferase epsilon (AGPAT5)
4. Cytidine triphosphate + PA(i-14:0/a-13:0) => Pyrophosphate + CDP-DG(i-14:0/a-13:0); catalyst: Phosphatidate cytidylyltransferase 2 (CDS2)
5. CDP-DG(i-14:0/a-13:0) + Glycerol 3-phosphate => PGP(i-14:0/a-13:0) + Cytidine monophosphate; catalyst: CDP-diacylglycerol--glycerol-3-phosphate 3-phosphatidyltransferase, mitochondrial (PGS1)

## Proteins
Glycerol-3-phosphate dehydrogenase [NAD(+)], cytoplasmic (GPD1, P21695); 1-Acyl-sn-glycerol-3-phosphate acyltransferase epsilon (AGPAT5, Q9NUQ2); Phosphatidate cytidylyltransferase 2 (CDS2, O95674); CDP-diacylglycerol--glycerol-3-phosphate 3-phosphatidyltransferase, mitochondrial (PGS1, Q32NB8); Phosphatidylglycerophosphatase and protein-tyrosine phosphatase 1 (PTPMT1, Q8WUK0); Cardiolipin synthase (CRLS1, Q9UJA2); Glycerol-3-phosphate acyltransferase

## Genes in the diagram
GPAM

## Metabolites
Anteisotridecanoyl-CoA; CDP-DG(18:2(9Z,11Z)/a-25:0); CDP-DG(i-14:0/a-13:0); Coenzyme A; Cytidine monophosphate; Cytidine triphosphate; Dihydroxyacetone phosphate; Glycerol 3-phosphate; Hydrogen Ion; Isotetradecanoyl-CoA; LysoPA(i-14:0/0:0); NAD; NADH; PA(i-14:0/a-13:0); PG(16:0/16:0); PGP(i-14:0/a-13:0); Phosphate; Pyrophosphate; Water

## Summary
Cardiolipin (CL) is an important component of the inner mitochondrial membrane where it constitutes about 20% of the total lipid composition. It is essential for the optimal function of numerous enzymes that are involved in mitochondrial energy metabolism (Wikipedia). Cardiolipin biosynthesis occurs mainly in the mitochondria, but there also exists an alternative synthesis route for CDP-diacylglycerol that takes place in the endoplasmic reticulum. This second route may supplement this pathway. All membrane-localized enzymes are coloured dark green in the image. First, dihydroxyacetone phosphate (or glycerone phosphate) from glycolysis is used by the cytosolic enzyme glycerol-3-phosphate dehydrogenase [NAD(+)] to synthesize sn-glycerol 3-phosphate. Second, the mitochondrial outer membrane enzyme glycerol-3-phosphate acyltransferase esterifies an acyl-group to the sn-1 position of sn-glycerol 3-phosphate to form 1-acyl-sn-glycerol 3-phosphate (lysophosphatidic acid or LPA). Third, the enzyme 1-acyl-sn-glycerol-3-phosphate acyltransferase converts LPA into phosphatidic acid (PA or 1,2-diacyl-sn-glycerol 3-phosphate) by esterifying an acyl-group to the sn-2 position of the glycerol backbone. PA is then transferred to the inner mitochondrial membrane to continue cardiolipin synthesis. Fourth, magnesium-dependent phosphatidate cytidylyltransferase catalyzes the conversion of PA into CDP-diacylglycerol. Fifth, CDP-diacylglycerol--glycerol-3-phosphate 3-phosphatidyltransferase synthesizes phosphatidylglycerophosphate (PGP). Sixth, phosphatidylglycerophosphatase and protein-tyrosine phosphatase dephosphorylates PGP to form phosphatidylglycerol (PG). Last, cardiolipin synthase catalyzes the synthesis of cardiolipin by transferring a phosphatidyl group from a second CDP-diacylglycerol to PG. It requires a divalent metal cation cofactor.

## References
PMID 16678169, PMID 21173190, PMID 22409430, PMID 16460752